Cardiolipin Biosynthesis CL(18:0/14:0/22:6(4Z,7Z,10Z,13Z,16Z,19Z)/16:0) (SMP0212009)

Organism: Homo sapiens
Category: Metabolite Pathway / Metabolic

Description
Cardiolipin (CL) is an important component of the inner mitochondrial membrane where it constitutes about 20% of the total lipid composition. It is essential for the optimal function of numerous enzymes that are involved in mitochondrial energy metabolism (Wikipedia). Cardiolipin biosynthesis occurs mainly in the mitochondria, but there also exists an alternative synthesis route for CDP-diacylglycerol that takes place in the endoplasmic reticulum. This second route may supplement this pathway. All membrane-localized enzymes are coloured dark green in the image. First, dihydroxyacetone phosphate (or glycerone phosphate) from glycolysis is used by the cytosolic enzyme glycerol-3-phosphate dehydrogenase [NAD(+)] to synthesize sn-glycerol 3-phosphate. Second, the mitochondrial outer membrane enzyme glycerol-3-phosphate acyltransferase esterifies an acyl-group to the sn-1 position of sn-glycerol 3-phosphate to form 1-acyl-sn-glycerol 3-phosphate (lysophosphatidic acid or LPA). Third, the enzyme 1-acyl-sn-glycerol-3-phosphate acyltransferase converts LPA into phosphatidic acid (PA or 1,2-diacyl-sn-glycerol 3-phosphate) by esterifying an acyl-group to the sn-2 position of the glycerol backbone. PA is then transferred to the inner mitochondrial membrane to continue cardiolipin synthesis. Fourth, magnesium-dependent phosphatidate cytidylyltransferase catalyzes the conversion of PA into CDP-diacylglycerol. Fifth, CDP-diacylglycerol--glycerol-3-phosphate 3-phosphatidyltransferase synthesizes phosphatidylglycerophosphate (PGP). Sixth, phosphatidylglycerophosphatase and protein-tyrosine phosphatase dephosphorylates PGP to form phosphatidylglycerol (PG). Last, cardiolipin synthase catalyzes the synthesis of cardiolipin by transferring a phosphatidyl group from a second CDP-diacylglycerol to PG. It requires a divalent metal cation cofactor.

Reactions among these elements
1. Dihydroxyacetone phosphate + NADH => Glycerol 3-phosphate + NAD; enzyme: Glycerol-3-phosphate dehydrogenase [NAD(+)], cytoplasmic (GPD1)

Proteins
Glycerol-3-phosphate dehydrogenase [NAD(+)], cytoplasmic (GPD1, P21695); 1-Acyl-sn-glycerol-3-phosphate acyltransferase epsilon (AGPAT5, Q9NUQ2); Phosphatidate cytidylyltransferase 2 (CDS2, O95674); CDP-diacylglycerol--glycerol-3-phosphate 3-phosphatidyltransferase, mitochondrial (PGS1, Q32NB8); Phosphatidylglycerophosphatase and protein-tyrosine phosphatase 1 (PTPMT1, Q8WUK0); Cardiolipin synthase (CRLS1, Q9UJA2); Glycerol-3-phosphate acyltransferase

Genes in the diagram
GPAM

Metabolites
CDP-DG(18:0/14:0); CDP-DG(22:6(4Z,7Z,10Z,13Z,16Z,19Z)/16:0); Coenzyme A; Cytidine monophosphate; Cytidine triphosphate; Dihydroxyacetone phosphate; Glycerol 3-phosphate; Heptadecanoyl-CoA; Hydrogen Ion; LysoPA(18:0/0:0); NAD; NADH; PA(18:0/14:0); PG(16:0/16:0); PGP(18:0/14:0); Phosphate; Pyrophosphate; Tetradecanoyl-CoA ; Water

References
PMID 16678169, PMID 21173190, PMID 22409430, PMID 18238778, PMID 24549054, PMID 7772607, PMID 14702039, PMID 17974005